A KEGG organism pathway
Organism: Thermosynechococcus sp. CL-1 (Prokaryotes > Bacteria > Cyanobacteriota > Thermosynechococcus)
Derived from the reference map by orthology, which does not show that the pathway is active here.
Only part of this genome's gene assignments is listed here.

## Reactions
- L-Selenocysteine => L-Alanine + Hydrogen selenide. L-Selenocysteine + Reduced acceptor <=> Hydrogen selenide + L-Alanine + Acceptor (R03599, EC 4.4.1.16). Catalysed by cysteine desulfurase / selenocysteine lyase: sufS (FFX45_05140).
- Selenate => Adenylyl selenate. ATP + Selenate <=> Diphosphate + Adenylyl selenate (R04929, EC 2.7.7.4). Catalysed by sulfate adenylyltransferase: sat (FFX45_11465).
- Selenohomocysteine => L-Selenomethionine. Selenohomocysteine + 5-Methyltetrahydropteroyltri-L-glutamate <=> L-Selenomethionine + Tetrahydropteroyltri-L-glutamate (R09365, EC 2.1.1.13, 2.1.1.14). Catalysed by 5-methyltetrahydrofolate--homocysteine methyltransferase: metH (FFX45_09530); 5-methyltetrahydropteroyltriglutamate--homocysteine methyltransferase: metE (FFX45_04645).
- Selenite => Hydrogen selenide. Hydrogen selenide + 3 NADP+ + 3 H2O <=> Selenite + 3 NADPH + 5 H+ (R03596, EC 1.8.1.9). Catalysed by thioredoxin reductase (NADPH): trxB (FFX45_03010).
- Methylselenic acid => Methaneselenol. 2 NADPH + 2 H+ + Methylselenic acid <=> 2 NADP+ + 2 H2O + Methaneselenol (R09372, EC 1.8.1.9). Catalysed by thioredoxin reductase (NADPH): trxB.

The pathway described above: Selenocompound metabolism - Thermosynechococcus sp. CL-1
KEGG pathway thec00450
Class: Metabolism > Metabolism of other amino acids
